Valine, leucine, and isoleucine metabolism in Bacillus cereus NC7401
Subsystem of AGORA2 Bacillus cereus NC7401, a genome-scale metabolic model of Bacillus cereus NC7401, version 2.01. It holds 45 reactions and 63 genes.

1. (S)-2-methylbutanoyl-CoA:enzyme N6-(dihydrolipoyl)lysine S-(2-methylbutanoyl)transferase, EC 2.3.1.168
   2-methylbutanoyl-CoA(4-) + dihydrolipoamide ⇌ S-(2-Methylbutanoyl)-dihydrolipoamide + CoA  (cytosol)
   Genes: BCN_RS20555
   MetaNetX MNXR80058

2. 3-methylbutanoyl-CoA:enzyme N6-(dihydrolipoyl)lysine, EC 2.3.1.168
   dihydrolipoamide + Isovaleryl-CoA ⇌ S-(2-Methylbutanoyl)-dihydrolipoamide + CoA  (cytosol)
   Genes: BCN_RS20555
   MetaNetX MNXR80105

3. LPAMMBT2, EC 1.2.4.4
   2-Methyl-1-hydroxybutyl-TPP + lipoamide ⇌ S-(2-Methylbutanoyl)-dihydrolipoamide + Thiamine diphosphate  (cytosol)
   Genes: BCN_RS20560 and BCN_RS20565
   MetaNetX MNXR80309

4. Branched-chain alpha-keto acid dehydrogenase, E1 component, beta subunit (EC 1.2.4.4)
   3-methyl-2-oxobutanoate + H+ + Thiamine diphosphate → 2-Methyl-1-hydroxypropyl-TPP + CO2  (cytosol)
   Genes: BCN_RS20560 and BCN_RS20565
   MetaNetX MNXR75110

5. LPAMMPT, EC 1.2.4.4
   2-Methyl-1-hydroxypropyl-TPP + lipoamide ⇌ S-(2-Methylpropanoyl)-dihydrolipoamide + Thiamine diphosphate  (cytosol)
   Genes: BCN_RS20560 and BCN_RS20565
   MetaNetX MNXR80306

6. 2-methylpropanoyl-coa[c]:enzyme N6-(dihydrolipoyl)lysine, EC 2.3.1.168
   dihydrolipoamide + isobutyryl-CoA(4-) ⇌ S-(2-Methylpropanoyl)-dihydrolipoamide + CoA  (cytosol)
   Genes: BCN_RS20555
   MetaNetX MNXR79575

7. 3 methyl 2 oxopentanoate decarboxylase, EC 1.2.4.4
   3-methyl-2-oxopentanoate + H+ + Thiamine diphosphate → 2-Methyl-1-hydroxybutyl-TPP + CO2  (cytosol)
   Genes: BCN_RS20560 and BCN_RS20565
   MetaNetX MNXR80308

8. 4-methyl-2-oxopentanoate decarboxylase, EC 1.2.4.4
   4-methyl-2-oxopentanoate + H+ + Thiamine diphosphate → 3-Methyl-1-hydroxybutyl-TPP + CO2  (cytosol)
   Genes: BCN_RS20565 and BCN_RS20560
   MetaNetX MNXR75112

9. LPAMMBT, EC 1.2.4.4
   3-Methyl-1-hydroxybutyl-TPP + lipoamide ⇌ S-(3-Methylbutanoyl)-dihydrolipoamide + Thiamine diphosphate  (cytosol)
   Genes: BCN_RS20560 and BCN_RS20565
   MetaNetX MNXR80307

10. (S)-2-Aceto-2-hydroxybutanoate pyruvate-lyase (carboxylating), EC 2.2.1.6
   2-Oxobutanoate + Hydroxy ethyl Thiamin diphosphate ⇌ (S)-2-Aceto-2-hydroxybutanoate + Thiamine diphosphate  (cytosol)
   Genes: 334406.4.1340_6.peg or 334406.4.1341_7.peg or 334406.4.1734_6.peg or 334406.4.1735_7.peg or 334406.4.311_6.peg
   MetaNetX MNXR79679

11. (S)-2-Aceto-2-hydroxybutanoate isomerase, EC 1.1.1.86, 5.4.99.3
   (S)-2-Aceto-2-hydroxybutanoate ⇌ (R)-3-Hydroxy-3-methyl-2-oxopentanoate  (cytosol)
   Genes: (WP_000861157.1 or BCN_RS09270 or WP_001151717.1 or BCN_RS07315) or (BCN_RS09270 or WP_001151717.1 or BCN_RS07315 or WP_000861157.1)
   MetaNetX MNXR76597

12. (R)-2,3-Dihydroxy-3-methylpentanoate:NADP+ oxidoreductase, EC 1.1.1.86
   (R)-2,3-Dihydroxy-3-methylpentanoate + NADP+ ⇌ (R)-3-Hydroxy-3-methyl-2-oxopentanoate + H+ + NADPH  (cytosol)
   Genes: (WP_000861157.1 or WP_001151717.1 or BCN_RS09270 or BCN_RS07315) or (BCN_RS09270 or WP_001151717.1 or BCN_RS07315 or WP_000861157.1)
   MetaNetX MNXR83171

13. ketol-acid reductoisomerase (2-Acetolactate), EC 1.1.1.86
   (S)-2-Aceto-2-hydroxybutanoate + H+ + NADPH ⇌ (R)-2,3-Dihydroxy-3-methylpentanoate + NADP+  (cytosol)
   Genes: 334406.4.1342.peg or 334406.4.1736.peg

14. Dihydroxy-acid dehydratase (2,3-dihydroxy-3-methylpentanoate), EC 4.2.1.9
   (R)-2,3-Dihydroxy-3-methylpentanoate → 3-methyl-2-oxopentanoate + H2O  (cytosol)
   Genes: 334406.4.1737.peg
   MetaNetX MNXR79704

15. Isoleucine Transaminase, EC 2.6.1.42
   2-Oxoglutarate + L-isoleucine ⇌ 3-methyl-2-oxopentanoate + L-glutamate  (cytosol)
   Genes: 334406.4.1339_18.peg or 334406.4.1733_18.peg
   Rhea 24804; KEGG R02199; MetaNetX MNXR96228

16. Leucine Transaminase, EC 2.6.1.42, 2.6.1.6, 2.6.1.67
   2-Oxoglutarate + L-leucine ⇌ 4-methyl-2-oxopentanoate + L-glutamate  (cytosol)
   Genes: 334406.4.1339_18.peg or 334406.4.1733_18.peg
   Rhea 18324; KEGG R01090; MetaNetX MNXR96229

17. Valine Transaminase, EC 2.6.1.42, 2.6.1.6
   2-Oxoglutarate + L-valine ⇌ 3-methyl-2-oxobutanoate + L-glutamate  (cytosol)
   Genes: 334406.4.1339_18.peg or 334406.4.1733_18.peg
   KEGG R01214; MetaNetX MNXR96230

18. 3-methyl-2-oxobutanoate synthase, EC 2.3.3.13, 4.1.3.12
   3-Carboxy-3-hydroxy-4-methylpentanoate + CoA + H+ ⇌ 3-methyl-2-oxobutanoate + Acetyl-CoA + H2O  (cytosol)
   Genes: 334406.4.1343.peg
   MetaNetX MNXR3135

19. pyruvatethiamin diphosphate acetaldehydetransferase, EC 2.2.1.6
   H+ + Pyruvate + Thiamine diphosphate → CO2 + Hydroxy ethyl Thiamin diphosphate  (cytosol)
   Genes: BCN_RS12275 or ((BCN_RS09260 or BCN_RS07305) and (WP_000822948.1 or BCN_RS07310 or BCN_RS09265)) or BCN_RS04795 or (BCN_RS19550 and BCN_RS19555) or (WP_000095851.1 or WP_000103498.1 or WP_000437844.1 or WP_000642323.1) or BCN_RS12275
   MetaNetX MNXR73600

20. 2-Acetolactate pyruvate-lyase (carboxylating), EC 2.2.1.6
   (S)-2-Acetolactate + Thiamine diphosphate ⇌ Hydroxy ethyl Thiamin diphosphate + Pyruvate  (cytosol)
   Genes: 334406.4.1340_6.peg or 334406.4.1341_7.peg or 334406.4.1734_6.peg or 334406.4.1735_7.peg or 334406.4.311_6.peg
   MetaNetX MNXR70454

21. acetolactate synthase, EC 2.2.1.6
   H+ + 2 Pyruvate → (S)-2-Acetolactate + CO2  (cytosol)
   Genes: WP_000095851.1 or WP_000437844.1 or WP_000642323.1 or WP_000103498.1
   MetaNetX MNXR68259

22. (S)-2-Acetolactate isomerase, EC 5.4.99.3, 1.1.1.86
   (S)-2-Acetolactate ⇌ 2-Oxo-3-hydroxyisovalerate  (cytosol)
   Genes: 334406.4.1342.peg or 334406.4.1736.peg
   MetaNetX MNXR74397

23. ketol-acid reductoisomerase (2,3-dihydroxy-3-methylbutanoate), EC 1.1.1.86
   (R)-2,3-Dihydroxy-3-methylbutanoate + NADP+ ⇌ 2-Oxo-3-hydroxyisovalerate + H+ + NADPH  (cytosol)
   Genes: 334406.4.1342.peg or 334406.4.1736.peg
   MetaNetX MNXR74267

24. ketol-acid reductoisomerase (2,3-dihydroxy-3-methylbutanoate), EC 1.1.1.86
   (R)-2,3-Dihydroxy-3-methylbutanoate + NADP+ ⇌ (S)-2-Acetolactate + H+ + NADPH  (cytosol)
   Genes: 334406.4.1342.peg or 334406.4.1736.peg
   MetaNetX MNXR69294

25. Lipoamide synthase, EC 1.2.4.1
   S-Acetyldihydrolipoamide + Thiamine diphosphate → Hydroxy ethyl Thiamin diphosphate + lipoamide  (cytosol)
   Genes: BCN_RS19555 and BCN_RS19550
   MetaNetX MNXR79609

26. 3-hydroxyisobutyryl-CoA hydrolase, EC 3.1.2.4
   (S)-3-Hydroxyisobutyryl-CoA + H2O → 3-hydroxy-2-methylpropanoate + CoA + H+  (cytosol)
   Genes: (BCN_RS11670 or WP_000134902.1) or (WP_000134902.1 or BCN_RS11670)
   MetaNetX MNXR32754

27. 3 hydroxyisobutyrate dehydrogenase, EC 1.1.1.31
   3-hydroxy-2-methylpropanoate + NAD+ → 2-methyl-3-oxopropanoate + H+ + NADH  (cytosol)
   Genes: (WP_000719436.1 or BCN_RS11655) or (BCN_RS24785 or WP_014298033.1) or (WP_000719436.1 or BCN_RS11655)
   MetaNetX MNXR2960

28. methylmalonate-semialdehyde dehydrogenase, EC 1.2.1.27
   2-methyl-3-oxopropanoate + CoA + NAD+ → CO2 + NADH + Propanoyl-CoA  (cytosol)
   Genes: BCN_RS11660
   MetaNetX MNXR3609

29. (S)-2-methylbutanoyl-CoA:oxygen 2,3-oxidoreductase, EC 1.3.8.1
   2 2-methylbutanoyl-CoA(4-) + O2 → 2 2-methylcrotonoyl-CoA(4-) + 2 H2O  (cytosol)
   Genes: BCN_RS11650 or BCN_RS14890 or BCN_RS26525 or BCN_RS26530 or BCN_RS24770
   MetaNetX MNXR79601

30. 3-Methylbutanoyl-CoA:(acceptor) 2,3-oxidoreductase, EC 1.3.8.4
   FAD + Isovaleryl-CoA ⇌ 3-methylbut-2-enoyl-CoA(4-) + FADH2  (cytosol)
   Genes: BCN_RS12380
   MetaNetX MNXR81484

31. Methylcrotonyl-CoA carboxylase, EC 6.4.1.4
   3-methylbut-2-enoyl-CoA(4-) + ATP + Bicarbonate ⇌ trans-3-methylglutaconyl-CoA(5-) + ADP + H+ + phosphate  (cytosol)
   Genes: BCN_RS12405 and BCN_RS12385
   MetaNetX MNXR3438

32. (S)-3-Hydroxy-3-methylglutaryl-CoA hydro-lyase, EC 4.2.1.18
   Hydroxymethylglutaryl-CoA ⇌ trans-3-methylglutaconyl-CoA(5-) + H2O  (cytosol)
   Genes: BCN_RS12400 or BCN_RS12400
   MetaNetX MNXR3519

33. acyl-CoA dehydrogenase (Isobutiryl-CoA), EC 1.3.8.1
   2 isobutyryl-CoA(4-) + O2 → 2 2-Methylprop-2-enoyl-CoA + 2 H2O  (cytosol)
   Genes: BCN_RS14890 or BCN_RS26525 or BCN_RS26530 or BCN_RS24770 or BCN_RS11650
   MetaNetX MNXR428

34. (2S)-alpha-Leucine 2,3-aminomutase
   L-leucine ⇌ (3R)-beta-Leucine  (cytosol)
   Genes: BCN_RS24020 or WP_000616755.1

35. dihydroxy-acid dehydratase (2,3-dihydroxy-3-methylbutanoate), EC 4.2.1.9
   (R)-2,3-Dihydroxy-3-methylbutanoate → 3-methyl-2-oxobutanoate + H2O  (cytosol)
   Genes: 334406.4.1737.peg
   MetaNetX MNXR68691

36. (2R,3S)-3-methylmalate:NAD+ oxidoreductase
   D-erythro-3-Methylmalate + NAD+ → 2-Oxobutanoate + CO2 + NADH  (cytosol)
   Genes: 334406.4.1344.peg

37. 3-isopropylmalate dehydrogenase (EC 1.1.1.85)
   3-Carboxy-2-hydroxy-4-methylpentanoate + NAD+ ⇌ 3-Carboxy-4-methyl-2-oxopentanoate + H+ + NADH  (cytosol)
   Genes: 334406.4.1344.peg
   MetaNetX MNXR3132

38. 2-Oxo-4-methyl-3-carboxypentanoate decarboxylation, EC 1.1.1.85
   3-Carboxy-4-methyl-2-oxopentanoate + H+ → 4-methyl-2-oxopentanoate + CO2  (cytosol)
   MetaNetX MNXR3962

39. 3-isopropylmalate dehydratase, EC 4.2.1.33
   3-Carboxy-2-hydroxy-4-methylpentanoate ⇌ 2-Isopropylmaleate + H2O  (cytosol)
   Genes: 334406.4.1345_15.peg or 334406.4.1346_16.peg
   MetaNetX MNXR3134

40. 2-isopropylmalate hydratase, EC 4.2.1.33
   2-Isopropylmaleate + H2O ⇌ 3-Carboxy-3-hydroxy-4-methylpentanoate  (cytosol)
   Genes: 334406.4.1345_15.peg or 334406.4.1346_16.peg
   MetaNetX MNXR3133

41. L-leucine:NAD+ oxidoreductase(deaminating) irreversible
   H2O + L-leucine + NAD+ → 4-methyl-2-oxopentanoate + H+ + NADH + Ammonium  (cytosol)
   Genes: WP_001162675.1 or BCN_RS20580

42. ile-L[c]:nad[c]+ oxidoreductase(deaminating) irreversible
   H2O + L-isoleucine + NAD+ → 3-methyl-2-oxopentanoate + H+ + NADH + Ammonium  (cytosol)
   Genes: BCN_RS20580 or WP_001162675.1

43. 2-Methylacetyl-CoA thiolase, EC 2.3.1.16
   2-methylacetoacetyl-CoA(4-) + CoA → Acetyl-CoA + Propanoyl-CoA  (cytosol)
   Genes: BCN_RS26540 or (BCN_RS24780 or BCN_RS17445 or BCN_RS19840)
   MetaNetX MNXR342

44. (2R,3S)-2-methylmalyl-CoA hydro-lyase (2-methylfumaryl-CoA-forming)
   L-erythro-3-Methylmalyl-CoA ⇌ H2O + H+ + Mesaconyl-CoA  (cytosol)
   Genes: BCN_RS22320 or WP_000454172.1 or WP_000914181.1 or WP_000911295.1 or WP_000025005.1

45. methylmalonate-semialdehyde dehydrogenase (malonic semialdehyde), EC 1.2.1.27
   CoA + 3-oxopropanoate + NAD+ → Acetyl-CoA + CO2 + NADH  (cytosol)
   Genes: BCN_RS11660
   MetaNetX MNXR3607

Genes: WP_000861157.1, WP_001151717.1, BCN_RS09270, BCN_RS07315, BCN_RS20555, BCN_RS11670, WP_000134902.1, BCN_RS20560, BCN_RS20565, 334406.4.1343.peg, 334406.4.1340_6.peg, 334406.4.1341_7.peg, 334406.4.1734_6.peg, 334406.4.1735_7.peg, 334406.4.311_6.peg, WP_000095851.1, WP_000437844.1, WP_000642323.1, WP_000103498.1, BCN_RS12275, BCN_RS09260, BCN_RS07305, WP_000822948.1, BCN_RS07310, BCN_RS09265, BCN_RS04795, BCN_RS19550, BCN_RS19555, BCN_RS11650, BCN_RS14890, BCN_RS26525, BCN_RS26530, BCN_RS24770, BCN_RS12380, 334406.4.1342.peg, 334406.4.1736.peg, BCN_RS24020, WP_000616755.1, 334406.4.1737.peg, WP_000719436.1, BCN_RS11655, BCN_RS24785, WP_014298033.1, 334406.4.1339_18.peg, 334406.4.1733_18.peg, 334406.4.1344.peg, 334406.4.1345_15.peg, 334406.4.1346_16.peg, WP_001162675.1, BCN_RS20580, BCN_RS26540, BCN_RS24780, BCN_RS17445, BCN_RS19840, BCN_RS12405, BCN_RS12385, BCN_RS12400, BCN_RS22320, WP_000454172.1, WP_000914181.1, WP_000911295.1, WP_000025005.1, BCN_RS11660